AGORA2 Streptococcus agalactiae MRI Z1 215: Pentose phosphate pathway
Organism: Streptococcus agalactiae MRI Z1 215
17 reactions and 32 genes.

reaction | equation | compartment | EC | gene rule | PMID
5DGLCNR: 5-dehydro-D-gluconate reductase | 5-Dehydro-D-gluconate + H+ + NADPH <-> D-gluconate + NADP+ | cytosol | 1.1.1.69 | dhuD [WP_000139173.1] | -
DRBK: Deoxyribokinase | ATP + 2-deoxy-D-ribose -> 2-deoxy-D-ribose 5-phosphate(2-) + ADP + H+ | cytosol | 2.7.1.15 | WP_000065863.1 or SAG0163_RS120275 | -
DRPAr: 2-Deoxy-D-ribose-5-phosphate acetaldehyde-lyase | 2-deoxy-D-ribose 5-phosphate(2-) <-> Acetaldehyde + Glyceraldehyde 3-phosphate | cytosol | 4.1.2.4 | SAG0163_RS120700 | -
EDA_R: 2-dehydro-3-deoxy-D-gluconate-6-phosphate | 2-Dehydro-3-deoxy-D-gluconate 6-phosphate <-> Glyceraldehyde 3-phosphate + Pyruvate | cytosol | 4.1.2.14 | 1154878.3.1008_1.peg or 1154878.3.2116_1.peg | -
TALA: Transaldolase | Glyceraldehyde 3-phosphate + Sedoheptulose 7-phosphate <-> D-Erythrose 4-phosphate + D-Fructose 6-phosphate | cytosol | 2.2.1.2 | 1154878.3.887_41.peg or 1154878.3.964_41.peg | -
FBA3: Sedoheptulose 1,7-bisphosphate D-glyceraldehyde-3-phosphate-lyase | Sedoheptulose 1,7-bisphosphate <-> Dihydroxyacetone phosphate + D-Erythrose 4-phosphate | cytosol | 4.1.2.13 | SAG0163_RS120315 | -
TKT2: Transketolase | D-Erythrose 4-phosphate + D-xylulose 5-phosphate(2-) <-> D-Fructose 6-phosphate + Glyceraldehyde 3-phosphate | cytosol | 2.2.1.1 | 1154878.3.444_43.peg or 1154878.3.445_44.peg or 1154878.3.668_42.peg or 1154878.3.883_42.peg or 1154878.3.884_42.peg or 1154878.3.885_42.peg or 1154878.3.886_42.peg | -
TKT1: Transketolase | alpha-D-Ribose 5-phosphate + D-xylulose 5-phosphate(2-) <-> Glyceraldehyde 3-phosphate + Sedoheptulose 7-phosphate | cytosol | 2.2.1.1 | 1154878.3.444_43.peg or 1154878.3.445_44.peg or 1154878.3.668_42.peg or 1154878.3.883_42.peg or 1154878.3.884_42.peg or 1154878.3.885_42.peg or 1154878.3.886_42.peg | -
PFK_3: ATPSedoheptulose 7-phosphate 1-phosphotransferase | ATP + Sedoheptulose 7-phosphate -> ADP + H+ + Sedoheptulose 1,7-bisphosphate | cytosol | 2.7.1.11 | SAG0163_RS113190 or SAG0163_RS116715 | -
HMR_9800: ATP:Sedoheptulose 1-Phosphotransferase | Sedoheptulose + ATP <-> Sedoheptulose 1-phosphate + ADP + H+ | cytosol | 2.7.1.3 | SAG0163_RS113235 | -
RBK: Ribokinase | ATP + D-ribose -> ADP + H+ + alpha-D-Ribose 5-phosphate | cytosol | 2.7.1.15 | SAG0163_RS120275 or WP_000065863.1 | -
PRPPS: Phosphoribosylpyrophosphate Synthetase | ATP + alpha-D-Ribose 5-phosphate <-> AMP + H+ + 5-Phospho-alpha-D-ribose 1-diphosphate | cytosol | 2.7.6.1 | SAG0163_RS114445 or SAG0163_RS119830 | -
RPI: Ribose-5-Phosphate Isomerase | alpha-D-Ribose 5-phosphate <-> D-ribulose 5-phosphate(2-) | cytosol | 5.3.1.6 | 1154878.3.786_39.peg | -
RPE: Ribulose 5-Phosphate 3-Epimerase | D-ribulose 5-phosphate(2-) <-> D-xylulose 5-phosphate(2-) | cytosol | 5.1.3.1 | (SAG0163_RS116960 or rpe [WP_000106173.1] or SAG0163_RS117155) or (SAG0163_RS117680 or WP_000139165.1) | -
XU5PG3PL: D-Xylulose 5-phosphate D-glyceraldehyde-3-phosphate-lyase | phosphate + D-xylulose 5-phosphate(2-) -> Acetyl phosphate + Glyceraldehyde 3-phosphate + H2O | cytosol | 4.1.2.22 | SAG0163_RS116850 or WP_017649377.1 | -
RBK_D: D-Ribulokinase | ATP + D-ribulose -> ADP + H+ + D-ribulose 5-phosphate(2-) | cytosol | 2.7.1.47 | SAG0163_RS112840 or WP_000280417.1 | -
XYLK: Xylulokinase | ATP + D-xylulose -> ADP + H+ + D-xylulose 5-phosphate(2-) | cytosol | 2.7.1.17 | SAG0163_RS116830 | -

Genes: dhuD, WP_000065863.1, SAG0163_RS120275, SAG0163_RS120700, 1154878.3.1008_1.peg, 1154878.3.2116_1.peg, SAG0163_RS120315, SAG0163_RS113235, SAG0163_RS113190, SAG0163_RS116715, SAG0163_RS114445, SAG0163_RS119830, SAG0163_RS112840, WP_000280417.1, SAG0163_RS116960, rpe, SAG0163_RS117155, SAG0163_RS117680, WP_000139165.1, 1154878.3.786_39.peg, 1154878.3.887_41.peg, 1154878.3.964_41.peg, 1154878.3.444_43.peg, 1154878.3.445_44.peg, 1154878.3.668_42.peg, 1154878.3.883_42.peg, 1154878.3.884_42.peg, 1154878.3.885_42.peg, 1154878.3.886_42.peg, SAG0163_RS116850, WP_017649377.1, SAG0163_RS116830